Reactions with no subsystem in Homo sapiens (part 20 of 94)
Subsystem of ecHuman-GEM-isozyme (HanhanXioyoge/ECOMAP), a genome-scale metabolic model of Homo sapiens. It holds 22044 reactions and 1890 genes.

5035. MAR00993_EXP_6, EC 1.14.14.1
   11h-14,15-EETA -> 15(S)-HPETE  (cytosol)
   Genes: CYP2J2

5036. (reversible), EC 1.14.14.1
   15(S)-HPETE -> 11h-14,15-EETA  (cytosol)
   Genes: CYP19A1

5037. MAR00993_EXP_7, EC 1.14.14.1
   11h-14,15-EETA -> 15(S)-HPETE  (cytosol)
   Genes: CYP19A1

5038. (reversible), EC 1.14.14.1
   15(S)-HPETE -> 11h-14,15-EETA  (cytosol)
   Genes: CYP1B1

5039. MAR00993_EXP_8, EC 1.14.14.1
   11h-14,15-EETA -> 15(S)-HPETE  (cytosol)
   Genes: CYP1B1

5040. (reversible), EC 1.14.14.1
   15(S)-HPETE -> 11h-14,15-EETA  (cytosol)
   Genes: CYP2C9

5041. MAR00993_EXP_9, EC 1.14.14.1
   11h-14,15-EETA -> 15(S)-HPETE  (cytosol)
   Genes: CYP2C9

5042. (reversible), EC 1.13.11.31
   15(S)-HPETE -> 14,15-DiHETE  (cytosol)
   Genes: ALOX12

5043. MAR01010, EC 1.13.11.31
   14,15-DiHETE -> 15(S)-HPETE  (cytosol)
   Genes: ALOX12

5044. MAR01015, EC 1.13.11.34
   15(S)-HPETE + O2 -> 5,6-epoxytetraene + H2O2  (cytosol)
   Genes: ALOX5

5045. MAR01020_EXP_1, EC 3.3.2.9, 3.3.2.10
   5,6-epoxytetraene + H2O -> lipoxin B4  (cytosol)
   Genes: EPHX2

5046. (reversible), EC 3.3.2.9, 3.3.2.10
   lipoxin B4 -> 5,6-epoxytetraene + H2O  (cytosol)
   Genes: EPHX2

5047. MAR01020_EXP_2, EC 3.3.2.9, 3.3.2.10
   5,6-epoxytetraene + H2O -> lipoxin B4  (cytosol)
   Genes: EPHX1

5048. (reversible), EC 3.3.2.9, 3.3.2.10
   lipoxin B4 -> 5,6-epoxytetraene + H2O  (cytosol)
   Genes: EPHX1

5049. MAR01025_EXP_1, EC 3.3.2.9, 3.3.2.10
   5,6-epoxytetraene + H2O -> lipoxin A4  (cytosol)
   Genes: EPHX2

5050. (reversible), EC 3.3.2.9, 3.3.2.10
   lipoxin A4 -> 5,6-epoxytetraene + H2O  (cytosol)
   Genes: EPHX2

5051. MAR01025_EXP_2, EC 3.3.2.9, 3.3.2.10
   5,6-epoxytetraene + H2O -> lipoxin A4  (cytosol)
   Genes: EPHX1

5052. (reversible), EC 3.3.2.9, 3.3.2.10
   lipoxin A4 -> 5,6-epoxytetraene + H2O  (cytosol)
   Genes: EPHX1

5053. MAR01093_EXP_1, EC 1.13.11.31, 1.13.11.34
   5,6-epoxytetraene + H2O + NADP+ -> H+ + leukotriene A4 + NADPH + O2  (cytosol)
   Genes: ALOX5

5054. (7E,9E,11Z,14Z)-(5S,6S)-5,6-Epoxyicosa-7,9,11,14-tetraenoate hydrolase, EC 3.3.2.6, 3.4.11.6
   H2O + leukotriene A4 -> leukotriene B4  (cytosol)
   Genes: LTA4H

5055. (7E,9E,11Z,14Z)-(5S,6S)-5,6-Epoxyicosa-7,9,11,14-tetraenoate hydrolase, EC 3.3.2.6, 3.4.11.6
   H2O + leukotriene A4 -> leukotriene B4  (cytosol)
   Genes: RNPEP

5056. MAR01092
   H2O + leukotriene A4 -> 12-epi-LTB4  (cytosol)

5057. (reversible), EC 1.13.11.31, 1.13.11.34
   H+ + leukotriene A4 + NADPH + O2 -> 5,6-epoxytetraene + H2O + NADP+  (cytosol)
   Genes: ALOX5

5058. MAR01093_EXP_2, EC 1.13.11.31, 1.13.11.34
   5,6-epoxytetraene + H2O + NADP+ -> H+ + leukotriene A4 + NADPH + O2  (cytosol)
   Genes: ALOX12

5059. (reversible), EC 1.13.11.31, 1.13.11.34
   H+ + leukotriene A4 + NADPH + O2 -> 5,6-epoxytetraene + H2O + NADP+  (cytosol)
   Genes: ALOX12

5060. (reversible), EC 1.1.1.141
   lipoxin A4 + NAD+ -> 15-oxo-lipoxin A4 + H+ + NADH  (cytosol)
   Genes: HPGD

5061. MAR01097, EC 1.1.1.141
   15-oxo-lipoxin A4 + H+ + NADH -> lipoxin A4 + NAD+  (cytosol)
   Genes: HPGD

5062. (reversible), EC 1.1.1.-
   15-oxo-lipoxin A4 + H+ + NADPH -> 13,14-dihydro-15-oxo-lipoxin A4 + NADP+  (cytosol)
   Genes: HSD17B14

5063. MAR01098_EXP_1, EC 1.1.1.-
   13,14-dihydro-15-oxo-lipoxin A4 + NADP+ -> 15-oxo-lipoxin A4 + H+ + NADPH  (cytosol)
   Genes: HSD17B14

5064. (reversible), EC 1.1.1.-
   15-oxo-lipoxin A4 + H+ + NADPH -> 13,14-dihydro-15-oxo-lipoxin A4 + NADP+  (cytosol)
   Genes: RDH13

5065. MAR01098_EXP_10, EC 1.1.1.-
   13,14-dihydro-15-oxo-lipoxin A4 + NADP+ -> 15-oxo-lipoxin A4 + H+ + NADPH  (cytosol)
   Genes: RDH13

5066. (reversible), EC 1.1.1.-
   15-oxo-lipoxin A4 + H+ + NADPH -> 13,14-dihydro-15-oxo-lipoxin A4 + NADP+  (cytosol)
   Genes: BDH2

5067. MAR01098_EXP_11, EC 1.1.1.-
   13,14-dihydro-15-oxo-lipoxin A4 + NADP+ -> 15-oxo-lipoxin A4 + H+ + NADPH  (cytosol)
   Genes: BDH2

5068. (reversible), EC 1.1.1.-
   15-oxo-lipoxin A4 + H+ + NADPH -> 13,14-dihydro-15-oxo-lipoxin A4 + NADP+  (cytosol)
   Genes: HSD11B1L

5069. MAR01098_EXP_12, EC 1.1.1.-
   13,14-dihydro-15-oxo-lipoxin A4 + NADP+ -> 15-oxo-lipoxin A4 + H+ + NADPH  (cytosol)
   Genes: HSD11B1L

5070. (reversible), EC 1.1.1.-
   15-oxo-lipoxin A4 + H+ + NADPH -> 13,14-dihydro-15-oxo-lipoxin A4 + NADP+  (cytosol)
   Genes: SDR9C7

5071. MAR01098_EXP_13, EC 1.1.1.-
   13,14-dihydro-15-oxo-lipoxin A4 + NADP+ -> 15-oxo-lipoxin A4 + H+ + NADPH  (cytosol)
   Genes: SDR9C7

5072. (reversible), EC 1.1.1.-
   15-oxo-lipoxin A4 + H+ + NADPH -> 13,14-dihydro-15-oxo-lipoxin A4 + NADP+  (cytosol)
   Genes: SDR16C5

5073. MAR01098_EXP_14, EC 1.1.1.-
   13,14-dihydro-15-oxo-lipoxin A4 + NADP+ -> 15-oxo-lipoxin A4 + H+ + NADPH  (cytosol)
   Genes: SDR16C5

5074. (reversible), EC 1.1.1.-
   15-oxo-lipoxin A4 + H+ + NADPH -> 13,14-dihydro-15-oxo-lipoxin A4 + NADP+  (cytosol)
   Genes: HSD11B2

5075. MAR01098_EXP_15, EC 1.1.1.-
   13,14-dihydro-15-oxo-lipoxin A4 + NADP+ -> 15-oxo-lipoxin A4 + H+ + NADPH  (cytosol)
   Genes: HSD11B2

5076. (reversible), EC 1.1.1.-
   15-oxo-lipoxin A4 + H+ + NADPH -> 13,14-dihydro-15-oxo-lipoxin A4 + NADP+  (cytosol)
   Genes: SDR42E2

5077. MAR01098_EXP_16, EC 1.1.1.-
   13,14-dihydro-15-oxo-lipoxin A4 + NADP+ -> 15-oxo-lipoxin A4 + H+ + NADPH  (cytosol)
   Genes: SDR42E2

5078. (reversible), EC 1.1.1.-
   15-oxo-lipoxin A4 + H+ + NADPH -> 13,14-dihydro-15-oxo-lipoxin A4 + NADP+  (cytosol)
   Genes: SDR42E1

5079. MAR01098_EXP_17, EC 1.1.1.-
   13,14-dihydro-15-oxo-lipoxin A4 + NADP+ -> 15-oxo-lipoxin A4 + H+ + NADPH  (cytosol)
   Genes: SDR42E1

5080. (reversible), EC 1.1.1.-
   15-oxo-lipoxin A4 + H+ + NADPH -> 13,14-dihydro-15-oxo-lipoxin A4 + NADP+  (cytosol)
   Genes: WWOX

5081. MAR01098_EXP_18, EC 1.1.1.-
   13,14-dihydro-15-oxo-lipoxin A4 + NADP+ -> 15-oxo-lipoxin A4 + H+ + NADPH  (cytosol)
   Genes: WWOX

5082. (reversible), EC 1.1.1.-
   15-oxo-lipoxin A4 + H+ + NADPH -> 13,14-dihydro-15-oxo-lipoxin A4 + NADP+  (cytosol)
   Genes: AKR1C1

5083. MAR01098_EXP_19, EC 1.1.1.-
   13,14-dihydro-15-oxo-lipoxin A4 + NADP+ -> 15-oxo-lipoxin A4 + H+ + NADPH  (cytosol)
   Genes: AKR1C1

5084. (reversible), EC 1.1.1.-
   15-oxo-lipoxin A4 + H+ + NADPH -> 13,14-dihydro-15-oxo-lipoxin A4 + NADP+  (cytosol)
   Genes: HSD3B7

5085. MAR01098_EXP_2, EC 1.1.1.-
   13,14-dihydro-15-oxo-lipoxin A4 + NADP+ -> 15-oxo-lipoxin A4 + H+ + NADPH  (cytosol)
   Genes: HSD3B7

5086. (reversible), EC 1.1.1.-
   15-oxo-lipoxin A4 + H+ + NADPH -> 13,14-dihydro-15-oxo-lipoxin A4 + NADP+  (cytosol)
   Genes: ADH5

5087. MAR01098_EXP_20, EC 1.1.1.-
   13,14-dihydro-15-oxo-lipoxin A4 + NADP+ -> 15-oxo-lipoxin A4 + H+ + NADPH  (cytosol)
   Genes: ADH5

5088. (reversible), EC 1.1.1.-
   15-oxo-lipoxin A4 + H+ + NADPH -> 13,14-dihydro-15-oxo-lipoxin A4 + NADP+  (cytosol)
   Genes: AKR1B10

5089. MAR01098_EXP_21, EC 1.1.1.-
   13,14-dihydro-15-oxo-lipoxin A4 + NADP+ -> 15-oxo-lipoxin A4 + H+ + NADPH  (cytosol)
   Genes: AKR1B10

5090. (reversible), EC 1.1.1.-
   15-oxo-lipoxin A4 + H+ + NADPH -> 13,14-dihydro-15-oxo-lipoxin A4 + NADP+  (cytosol)
   Genes: HSD17B11

5091. MAR01098_EXP_22, EC 1.1.1.-
   13,14-dihydro-15-oxo-lipoxin A4 + NADP+ -> 15-oxo-lipoxin A4 + H+ + NADPH  (cytosol)
   Genes: HSD17B11

5092. (reversible), EC 1.1.1.-
   15-oxo-lipoxin A4 + H+ + NADPH -> 13,14-dihydro-15-oxo-lipoxin A4 + NADP+  (cytosol)
   Genes: AKR1C4

5093. MAR01098_EXP_23, EC 1.1.1.-
   13,14-dihydro-15-oxo-lipoxin A4 + NADP+ -> 15-oxo-lipoxin A4 + H+ + NADPH  (cytosol)
   Genes: AKR1C4

5094. (reversible), EC 1.1.1.-
   15-oxo-lipoxin A4 + H+ + NADPH -> 13,14-dihydro-15-oxo-lipoxin A4 + NADP+  (cytosol)
   Genes: HSD17B8

5095. MAR01098_EXP_24, EC 1.1.1.-
   13,14-dihydro-15-oxo-lipoxin A4 + NADP+ -> 15-oxo-lipoxin A4 + H+ + NADPH  (cytosol)
   Genes: HSD17B8

5096. (reversible), EC 1.1.1.-
   15-oxo-lipoxin A4 + H+ + NADPH -> 13,14-dihydro-15-oxo-lipoxin A4 + NADP+  (cytosol)
   Genes: AKR1B15

5097. MAR01098_EXP_25, EC 1.1.1.-
   13,14-dihydro-15-oxo-lipoxin A4 + NADP+ -> 15-oxo-lipoxin A4 + H+ + NADPH  (cytosol)
   Genes: AKR1B15

5098. (reversible), EC 1.1.1.-
   15-oxo-lipoxin A4 + H+ + NADPH -> 13,14-dihydro-15-oxo-lipoxin A4 + NADP+  (cytosol)
   Genes: RDH14

5099. MAR01098_EXP_26, EC 1.1.1.-
   13,14-dihydro-15-oxo-lipoxin A4 + NADP+ -> 15-oxo-lipoxin A4 + H+ + NADPH  (cytosol)
   Genes: RDH14

5100. (reversible), EC 1.1.1.-
   15-oxo-lipoxin A4 + H+ + NADPH -> 13,14-dihydro-15-oxo-lipoxin A4 + NADP+  (cytosol)
   Genes: DHRS2

5101. MAR01098_EXP_3, EC 1.1.1.-
   13,14-dihydro-15-oxo-lipoxin A4 + NADP+ -> 15-oxo-lipoxin A4 + H+ + NADPH  (cytosol)
   Genes: DHRS2

5102. (reversible), EC 1.1.1.-
   15-oxo-lipoxin A4 + H+ + NADPH -> 13,14-dihydro-15-oxo-lipoxin A4 + NADP+  (cytosol)
   Genes: HTATIP2

5103. MAR01098_EXP_4, EC 1.1.1.-
   13,14-dihydro-15-oxo-lipoxin A4 + NADP+ -> 15-oxo-lipoxin A4 + H+ + NADPH  (cytosol)
   Genes: HTATIP2

5104. (reversible), EC 1.1.1.-
   15-oxo-lipoxin A4 + H+ + NADPH -> 13,14-dihydro-15-oxo-lipoxin A4 + NADP+  (cytosol)
   Genes: RDH10

5105. MAR01098_EXP_5, EC 1.1.1.-
   13,14-dihydro-15-oxo-lipoxin A4 + NADP+ -> 15-oxo-lipoxin A4 + H+ + NADPH  (cytosol)
   Genes: RDH10

5106. (reversible), EC 1.1.1.-
   15-oxo-lipoxin A4 + H+ + NADPH -> 13,14-dihydro-15-oxo-lipoxin A4 + NADP+  (cytosol)
   Genes: MDH1B

5107. MAR01098_EXP_6, EC 1.1.1.-
   13,14-dihydro-15-oxo-lipoxin A4 + NADP+ -> 15-oxo-lipoxin A4 + H+ + NADPH  (cytosol)
   Genes: MDH1B

5108. (reversible), EC 1.1.1.-
   15-oxo-lipoxin A4 + H+ + NADPH -> 13,14-dihydro-15-oxo-lipoxin A4 + NADP+  (cytosol)
   Genes: RDH12

5109. MAR01098_EXP_7, EC 1.1.1.-
   13,14-dihydro-15-oxo-lipoxin A4 + NADP+ -> 15-oxo-lipoxin A4 + H+ + NADPH  (cytosol)
   Genes: RDH12

5110. (reversible), EC 1.1.1.-
   15-oxo-lipoxin A4 + H+ + NADPH -> 13,14-dihydro-15-oxo-lipoxin A4 + NADP+  (cytosol)
   Genes: CBR4

5111. MAR01098_EXP_8, EC 1.1.1.-
   13,14-dihydro-15-oxo-lipoxin A4 + NADP+ -> 15-oxo-lipoxin A4 + H+ + NADPH  (cytosol)
   Genes: CBR4

5112. (reversible), EC 1.1.1.-
   15-oxo-lipoxin A4 + H+ + NADPH -> 13,14-dihydro-15-oxo-lipoxin A4 + NADP+  (cytosol)
   Genes: CTBP1

5113. MAR01098_EXP_9, EC 1.1.1.-
   13,14-dihydro-15-oxo-lipoxin A4 + NADP+ -> 15-oxo-lipoxin A4 + H+ + NADPH  (cytosol)
   Genes: CTBP1

5114. MAR01099, EC 1.1.1.141
   13,14-dihydro-15-oxo-lipoxin A4 + H+ + NADPH -> 13,14-dihydro-lipoxin A4 + NADP+  (cytosol)
   Genes: HPGD

5115. (reversible), EC 1.1.1.141
   13,14-dihydro-lipoxin A4 + NADP+ -> 13,14-dihydro-15-oxo-lipoxin A4 + H+ + NADPH  (cytosol)
   Genes: HPGD

5116. MAR03898, EC 3.1.2.2
   15(S)-HPETE -> 15(S)-HEPE + H2O  (cytosol)

5117. MAR01013, EC 1.13.11.34
   14,15-DiHETE + 2 H+ + O2 -> H2O + lipoxin B4  (cytosol)
   Genes: ALOX5

5118. (reversible), EC 1.14.14.1
   11h-14,15-EETA + H2O -> 11,14,15-THETA  (cytosol)
   Genes: CYP3A43

5119. MAR00994_EXP_1, EC 1.14.14.1
   11,14,15-THETA -> 11h-14,15-EETA + H2O  (cytosol)
   Genes: CYP3A43

5120. (reversible), EC 1.14.14.1
   11h-14,15-EETA + H2O -> 11,14,15-THETA  (cytosol)
   Genes: CYP2C8

5121. MAR00994_EXP_10, EC 1.14.14.1
   11,14,15-THETA -> 11h-14,15-EETA + H2O  (cytosol)
   Genes: CYP2C8

5122. (reversible), EC 1.14.14.1
   11h-14,15-EETA + H2O -> 11,14,15-THETA  (cytosol)
   Genes: CYP1A1

5123. MAR00994_EXP_11, EC 1.14.14.1
   11,14,15-THETA -> 11h-14,15-EETA + H2O  (cytosol)
   Genes: CYP1A1

5124. (reversible), EC 1.14.14.1
   11h-14,15-EETA + H2O -> 11,14,15-THETA  (cytosol)
   Genes: CYP1A2

5125. MAR00994_EXP_12, EC 1.14.14.1
   11,14,15-THETA -> 11h-14,15-EETA + H2O  (cytosol)
   Genes: CYP1A2

5126. (reversible), EC 1.14.14.1
   11h-14,15-EETA + H2O -> 11,14,15-THETA  (cytosol)
   Genes: CYP4B1

5127. MAR00994_EXP_13, EC 1.14.14.1
   11,14,15-THETA -> 11h-14,15-EETA + H2O  (cytosol)
   Genes: CYP4B1

5128. (reversible), EC 1.14.14.1
   11h-14,15-EETA + H2O -> 11,14,15-THETA  (cytosol)
   Genes: CYP2U1

5129. MAR00994_EXP_14, EC 1.14.14.1
   11,14,15-THETA -> 11h-14,15-EETA + H2O  (cytosol)
   Genes: CYP2U1

5130. (reversible), EC 1.14.14.1
   11h-14,15-EETA + H2O -> 11,14,15-THETA  (cytosol)
   Genes: CYP3A4

5131. MAR00994_EXP_15, EC 1.14.14.1
   11,14,15-THETA -> 11h-14,15-EETA + H2O  (cytosol)
   Genes: CYP3A4

5132. (reversible), EC 1.14.14.1
   11h-14,15-EETA + H2O -> 11,14,15-THETA  (cytosol)
   Genes: CYP3A7

5133. MAR00994_EXP_16, EC 1.14.14.1
   11,14,15-THETA -> 11h-14,15-EETA + H2O  (cytosol)
   Genes: CYP3A7

5134. (reversible), EC 1.14.14.1
   11h-14,15-EETA + H2O -> 11,14,15-THETA  (cytosol)
   Genes: CYP2C19

5135. MAR00994_EXP_17, EC 1.14.14.1
   11,14,15-THETA -> 11h-14,15-EETA + H2O  (cytosol)
   Genes: CYP2C19

5136. (reversible), EC 1.14.14.1
   11h-14,15-EETA + H2O -> 11,14,15-THETA  (cytosol)
   Genes: CYP2S1

5137. MAR00994_EXP_18, EC 1.14.14.1
   11,14,15-THETA -> 11h-14,15-EETA + H2O  (cytosol)
   Genes: CYP2S1

5138. (reversible), EC 1.14.14.1
   11h-14,15-EETA + H2O -> 11,14,15-THETA  (cytosol)
   Genes: CYP4F11

5139. MAR00994_EXP_19, EC 1.14.14.1
   11,14,15-THETA -> 11h-14,15-EETA + H2O  (cytosol)
   Genes: CYP4F11

5140. (reversible), EC 1.14.14.1
   11h-14,15-EETA + H2O -> 11,14,15-THETA  (cytosol)
   Genes: CYP2D6

5141. MAR00994_EXP_2, EC 1.14.14.1
   11,14,15-THETA -> 11h-14,15-EETA + H2O  (cytosol)
   Genes: CYP2D6

5142. (reversible), EC 1.14.14.1
   11h-14,15-EETA + H2O -> 11,14,15-THETA  (cytosol)
   Genes: CYP4Z1

5143. MAR00994_EXP_20, EC 1.14.14.1
   11,14,15-THETA -> 11h-14,15-EETA + H2O  (cytosol)
   Genes: CYP4Z1

5144. (reversible), EC 1.14.14.1
   11h-14,15-EETA + H2O -> 11,14,15-THETA  (cytosol)
   Genes: CYP4F12

5145. MAR00994_EXP_21, EC 1.14.14.1
   11,14,15-THETA -> 11h-14,15-EETA + H2O  (cytosol)
   Genes: CYP4F12

5146. (reversible), EC 1.14.14.1
   11h-14,15-EETA + H2O -> 11,14,15-THETA  (cytosol)
   Genes: CYP4X1

5147. MAR00994_EXP_22, EC 1.14.14.1
   11,14,15-THETA -> 11h-14,15-EETA + H2O  (cytosol)
   Genes: CYP4X1

5148. (reversible), EC 1.14.14.1
   11h-14,15-EETA + H2O -> 11,14,15-THETA  (cytosol)
   Genes: CYP4F8

5149. MAR00994_EXP_23, EC 1.14.14.1
   11,14,15-THETA -> 11h-14,15-EETA + H2O  (cytosol)
   Genes: CYP4F8

5150. (reversible), EC 1.14.14.1
   11h-14,15-EETA + H2O -> 11,14,15-THETA  (cytosol)
   Genes: CYP2B6

5151. MAR00994_EXP_24, EC 1.14.14.1
   11,14,15-THETA -> 11h-14,15-EETA + H2O  (cytosol)
   Genes: CYP2B6

5152. (reversible), EC 1.14.14.1
   11h-14,15-EETA + H2O -> 11,14,15-THETA  (cytosol)
   Genes: CYP2F1

5153. MAR00994_EXP_25, EC 1.14.14.1
   11,14,15-THETA -> 11h-14,15-EETA + H2O  (cytosol)
   Genes: CYP2F1

5154. (reversible), EC 1.14.14.1
   11h-14,15-EETA + H2O -> 11,14,15-THETA  (cytosol)
   Genes: CYP2A13

5155. MAR00994_EXP_26, EC 1.14.14.1
   11,14,15-THETA -> 11h-14,15-EETA + H2O  (cytosol)
   Genes: CYP2A13

5156. (reversible), EC 1.14.14.1
   11h-14,15-EETA + H2O -> 11,14,15-THETA  (cytosol)
   Genes: CYP2A7

5157. MAR00994_EXP_27, EC 1.14.14.1
   11,14,15-THETA -> 11h-14,15-EETA + H2O  (cytosol)
   Genes: CYP2A7

5158. (reversible), EC 1.14.14.1
   11h-14,15-EETA + H2O -> 11,14,15-THETA  (cytosol)
   Genes: CYP2A6

5159. MAR00994_EXP_28, EC 1.14.14.1
   11,14,15-THETA -> 11h-14,15-EETA + H2O  (cytosol)
   Genes: CYP2A6

5160. (reversible), EC 1.14.14.1
   11h-14,15-EETA + H2O -> 11,14,15-THETA  (cytosol)
   Genes: CYP3A5

5161. MAR00994_EXP_3, EC 1.14.14.1
   11,14,15-THETA -> 11h-14,15-EETA + H2O  (cytosol)
   Genes: CYP3A5

5162. (reversible), EC 1.14.14.1
   11h-14,15-EETA + H2O -> 11,14,15-THETA  (cytosol)
   Genes: CYP2C18

5163. MAR00994_EXP_4, EC 1.14.14.1
   11,14,15-THETA -> 11h-14,15-EETA + H2O  (cytosol)
   Genes: CYP2C18

5164. (reversible), EC 1.14.14.1
   11h-14,15-EETA + H2O -> 11,14,15-THETA  (cytosol)
   Genes: CYP2E1

5165. MAR00994_EXP_5, EC 1.14.14.1
   11,14,15-THETA -> 11h-14,15-EETA + H2O  (cytosol)
   Genes: CYP2E1

5166. (reversible), EC 1.14.14.1
   11h-14,15-EETA + H2O -> 11,14,15-THETA  (cytosol)
   Genes: CYP2J2

5167. MAR00994_EXP_6, EC 1.14.14.1
   11,14,15-THETA -> 11h-14,15-EETA + H2O  (cytosol)
   Genes: CYP2J2

5168. (reversible), EC 1.14.14.1
   11h-14,15-EETA + H2O -> 11,14,15-THETA  (cytosol)
   Genes: CYP19A1

5169. MAR00994_EXP_7, EC 1.14.14.1
   11,14,15-THETA -> 11h-14,15-EETA + H2O  (cytosol)
   Genes: CYP19A1

5170. (reversible), EC 1.14.14.1
   11h-14,15-EETA + H2O -> 11,14,15-THETA  (cytosol)
   Genes: CYP1B1

5171. MAR00994_EXP_8, EC 1.14.14.1
   11,14,15-THETA -> 11h-14,15-EETA + H2O  (cytosol)
   Genes: CYP1B1

5172. (reversible), EC 1.14.14.1
   11h-14,15-EETA + H2O -> 11,14,15-THETA  (cytosol)
   Genes: CYP2C9

5173. MAR00994_EXP_9, EC 1.14.14.1
   11,14,15-THETA -> 11h-14,15-EETA + H2O  (cytosol)
   Genes: CYP2C9

5174. (reversible), EC 1.14.14.1
   15H-11,12-EETA + H2O -> 11,12,15-THETA  (cytosol)
   Genes: CYP3A43

5175. MAR00992_EXP_1, EC 1.14.14.1
   11,12,15-THETA -> 15H-11,12-EETA + H2O  (cytosol)
   Genes: CYP3A43

5176. (reversible), EC 1.14.14.1
   15H-11,12-EETA + H2O -> 11,12,15-THETA  (cytosol)
   Genes: CYP2C8

5177. MAR00992_EXP_10, EC 1.14.14.1
   11,12,15-THETA -> 15H-11,12-EETA + H2O  (cytosol)
   Genes: CYP2C8

5178. (reversible), EC 1.14.14.1
   15H-11,12-EETA + H2O -> 11,12,15-THETA  (cytosol)
   Genes: CYP1A1

5179. MAR00992_EXP_11, EC 1.14.14.1
   11,12,15-THETA -> 15H-11,12-EETA + H2O  (cytosol)
   Genes: CYP1A1

5180. (reversible), EC 1.14.14.1
   15H-11,12-EETA + H2O -> 11,12,15-THETA  (cytosol)
   Genes: CYP1A2

5181. MAR00992_EXP_12, EC 1.14.14.1
   11,12,15-THETA -> 15H-11,12-EETA + H2O  (cytosol)
   Genes: CYP1A2

5182. (reversible), EC 1.14.14.1
   15H-11,12-EETA + H2O -> 11,12,15-THETA  (cytosol)
   Genes: CYP4B1

5183. MAR00992_EXP_13, EC 1.14.14.1
   11,12,15-THETA -> 15H-11,12-EETA + H2O  (cytosol)
   Genes: CYP4B1

5184. (reversible), EC 1.14.14.1
   15H-11,12-EETA + H2O -> 11,12,15-THETA  (cytosol)
   Genes: CYP2U1

5185. MAR00992_EXP_14, EC 1.14.14.1
   11,12,15-THETA -> 15H-11,12-EETA + H2O  (cytosol)
   Genes: CYP2U1

5186. (reversible), EC 1.14.14.1
   15H-11,12-EETA + H2O -> 11,12,15-THETA  (cytosol)
   Genes: CYP3A4

5187. MAR00992_EXP_15, EC 1.14.14.1
   11,12,15-THETA -> 15H-11,12-EETA + H2O  (cytosol)
   Genes: CYP3A4

5188. (reversible), EC 1.14.14.1
   15H-11,12-EETA + H2O -> 11,12,15-THETA  (cytosol)
   Genes: CYP3A7

5189. MAR00992_EXP_16, EC 1.14.14.1
   11,12,15-THETA -> 15H-11,12-EETA + H2O  (cytosol)
   Genes: CYP3A7

5190. (reversible), EC 1.14.14.1
   15H-11,12-EETA + H2O -> 11,12,15-THETA  (cytosol)
   Genes: CYP2C19

5191. MAR00992_EXP_17, EC 1.14.14.1
   11,12,15-THETA -> 15H-11,12-EETA + H2O  (cytosol)
   Genes: CYP2C19

5192. (reversible), EC 1.14.14.1
   15H-11,12-EETA + H2O -> 11,12,15-THETA  (cytosol)
   Genes: CYP2S1

5193. MAR00992_EXP_18, EC 1.14.14.1
   11,12,15-THETA -> 15H-11,12-EETA + H2O  (cytosol)
   Genes: CYP2S1

5194. (reversible), EC 1.14.14.1
   15H-11,12-EETA + H2O -> 11,12,15-THETA  (cytosol)
   Genes: CYP4F11

5195. MAR00992_EXP_19, EC 1.14.14.1
   11,12,15-THETA -> 15H-11,12-EETA + H2O  (cytosol)
   Genes: CYP4F11

5196. (reversible), EC 1.14.14.1
   15H-11,12-EETA + H2O -> 11,12,15-THETA  (cytosol)
   Genes: CYP2D6

5197. MAR00992_EXP_2, EC 1.14.14.1
   11,12,15-THETA -> 15H-11,12-EETA + H2O  (cytosol)
   Genes: CYP2D6

5198. (reversible), EC 1.14.14.1
   15H-11,12-EETA + H2O -> 11,12,15-THETA  (cytosol)
   Genes: CYP4Z1

5199. MAR00992_EXP_20, EC 1.14.14.1
   11,12,15-THETA -> 15H-11,12-EETA + H2O  (cytosol)
   Genes: CYP4Z1

5200. (reversible), EC 1.14.14.1
   15H-11,12-EETA + H2O -> 11,12,15-THETA  (cytosol)
   Genes: CYP4F12

5201. MAR00992_EXP_21, EC 1.14.14.1
   11,12,15-THETA -> 15H-11,12-EETA + H2O  (cytosol)
   Genes: CYP4F12

5202. (reversible), EC 1.14.14.1
   15H-11,12-EETA + H2O -> 11,12,15-THETA  (cytosol)
   Genes: CYP4X1

5203. MAR00992_EXP_22, EC 1.14.14.1
   11,12,15-THETA -> 15H-11,12-EETA + H2O  (cytosol)
   Genes: CYP4X1

5204. (reversible), EC 1.14.14.1
   15H-11,12-EETA + H2O -> 11,12,15-THETA  (cytosol)
   Genes: CYP4F8

5205. MAR00992_EXP_23, EC 1.14.14.1
   11,12,15-THETA -> 15H-11,12-EETA + H2O  (cytosol)
   Genes: CYP4F8

5206. (reversible), EC 1.14.14.1
   15H-11,12-EETA + H2O -> 11,12,15-THETA  (cytosol)
   Genes: CYP2B6

5207. MAR00992_EXP_24, EC 1.14.14.1
   11,12,15-THETA -> 15H-11,12-EETA + H2O  (cytosol)
   Genes: CYP2B6

5208. (reversible), EC 1.14.14.1
   15H-11,12-EETA + H2O -> 11,12,15-THETA  (cytosol)
   Genes: CYP2F1

5209. MAR00992_EXP_25, EC 1.14.14.1
   11,12,15-THETA -> 15H-11,12-EETA + H2O  (cytosol)
   Genes: CYP2F1

5210. (reversible), EC 1.14.14.1
   15H-11,12-EETA + H2O -> 11,12,15-THETA  (cytosol)
   Genes: CYP2A13

5211. MAR00992_EXP_26, EC 1.14.14.1
   11,12,15-THETA -> 15H-11,12-EETA + H2O  (cytosol)
   Genes: CYP2A13

5212. (reversible), EC 1.14.14.1
   15H-11,12-EETA + H2O -> 11,12,15-THETA  (cytosol)
   Genes: CYP2A7

5213. MAR00992_EXP_27, EC 1.14.14.1
   11,12,15-THETA -> 15H-11,12-EETA + H2O  (cytosol)
   Genes: CYP2A7

5214. (reversible), EC 1.14.14.1
   15H-11,12-EETA + H2O -> 11,12,15-THETA  (cytosol)
   Genes: CYP2A6

5215. MAR00992_EXP_28, EC 1.14.14.1
   11,12,15-THETA -> 15H-11,12-EETA + H2O  (cytosol)
   Genes: CYP2A6

5216. (reversible), EC 1.14.14.1
   15H-11,12-EETA + H2O -> 11,12,15-THETA  (cytosol)
   Genes: CYP3A5

5217. MAR00992_EXP_3, EC 1.14.14.1
   11,12,15-THETA -> 15H-11,12-EETA + H2O  (cytosol)
   Genes: CYP3A5

5218. (reversible), EC 1.14.14.1
   15H-11,12-EETA + H2O -> 11,12,15-THETA  (cytosol)
   Genes: CYP2C18

5219. MAR00992_EXP_4, EC 1.14.14.1
   11,12,15-THETA -> 15H-11,12-EETA + H2O  (cytosol)
   Genes: CYP2C18

5220. (reversible), EC 1.14.14.1
   15H-11,12-EETA + H2O -> 11,12,15-THETA  (cytosol)
   Genes: CYP2E1

5221. MAR00992_EXP_5, EC 1.14.14.1
   11,12,15-THETA -> 15H-11,12-EETA + H2O  (cytosol)
   Genes: CYP2E1

5222. (reversible), EC 1.14.14.1
   15H-11,12-EETA + H2O -> 11,12,15-THETA  (cytosol)
   Genes: CYP2J2

5223. MAR00992_EXP_6, EC 1.14.14.1
   11,12,15-THETA -> 15H-11,12-EETA + H2O  (cytosol)
   Genes: CYP2J2

5224. (reversible), EC 1.14.14.1
   15H-11,12-EETA + H2O -> 11,12,15-THETA  (cytosol)
   Genes: CYP19A1

5225. MAR00992_EXP_7, EC 1.14.14.1
   11,12,15-THETA -> 15H-11,12-EETA + H2O  (cytosol)
   Genes: CYP19A1

5226. (reversible), EC 1.14.14.1
   15H-11,12-EETA + H2O -> 11,12,15-THETA  (cytosol)
   Genes: CYP1B1

5227. MAR00992_EXP_8, EC 1.14.14.1
   11,12,15-THETA -> 15H-11,12-EETA + H2O  (cytosol)
   Genes: CYP1B1

5228. (reversible), EC 1.14.14.1
   15H-11,12-EETA + H2O -> 11,12,15-THETA  (cytosol)
   Genes: CYP2C9

5229. MAR00992_EXP_9, EC 1.14.14.1
   11,12,15-THETA -> 15H-11,12-EETA + H2O  (cytosol)
   Genes: CYP2C9

5230. (reversible)
   15(R)-HpEPE + 2 H+ -> 15(R)-HEPE + H2O  (cytosol)

5231. MAR02560
   15(R)-HEPE + H2O -> 15(R)-HpEPE + 2 H+  (cytosol)

5232. MAR02561, EC 1.13.11.34
   15(R)-HEPE + O2 -> 5(S),6(S)-epoxy-15(R)-HEPE + H2O  (cytosol)
   Genes: ALOX5

5233. MAR02562_EXP_1, EC 3.3.2.9, 3.3.2.10
   5(S),6(S)-epoxy-15(R)-HEPE + H2O -> 15-epi-lipoxin B5  (cytosol)
   Genes: EPHX2

5234. MAR02562_EXP_2, EC 3.3.2.9, 3.3.2.10
   5(S),6(S)-epoxy-15(R)-HEPE + H2O -> 15-epi-lipoxin B5  (cytosol)
   Genes: EPHX1

5235. MAR02563_EXP_1, EC 3.3.2.9, 3.3.2.10
   5(S),6(S)-epoxy-15(R)-HEPE + H2O -> 15-epi-lipoxin A5  (cytosol)
   Genes: EPHX2

5236. MAR02563_EXP_2, EC 3.3.2.9, 3.3.2.10
   5(S),6(S)-epoxy-15(R)-HEPE + H2O -> 15-epi-lipoxin A5  (cytosol)
   Genes: EPHX1

5237. MAR02557_EXP_2, EC 1.14.99.1
   EPA + O2 -> 15(R)-HpEPE  (cytosol)
   Genes: PTGS1

5238. MAR02581_EXP_1, EC 1.14.99.1
   EPA + H+ + NADPH + 2 O2 -> H2O + NADP+ + PGH3  (cytosol)
   Genes: PTGS2

5239. MAR02583_EXP_1, EC 5.3.99.3
   PGH3 -> prostaglandin E3  (cytosol)
   Genes: PTGES3

5240. (reversible), EC 5.3.99.3
   prostaglandin E3 -> PGH3  (cytosol)
   Genes: PTGES3

5241. MAR02583_EXP_2, EC 5.3.99.3
   PGH3 -> prostaglandin E3  (cytosol)
   Genes: PTGES2

5242. (reversible), EC 5.3.99.3
   prostaglandin E3 -> PGH3  (cytosol)
   Genes: PTGES2

5243. MAR02583_EXP_3, EC 5.3.99.3
   PGH3 -> prostaglandin E3  (cytosol)
   Genes: PTGES

5244. (reversible), EC 5.3.99.3
   prostaglandin E3 -> PGH3  (cytosol)
   Genes: PTGES

5245. MAR02581_EXP_2, EC 1.14.99.1
   EPA + H+ + NADPH + 2 O2 -> H2O + NADP+ + PGH3  (cytosol)
   Genes: PTGS1

5246. MAR02581_EXP_3, EC 1.14.99.1
   EPA + H+ + NADPH + 2 O2 -> H2O + NADP+ + PGH3  (cytosol)
   Genes: TBCB

5247. MAR02585_EXP_1, EC 1.14.99.1
   EPA + H+ + NADPH + O2 -> (18R)-HEPE + H2O + NADP+  (cytosol)
   Genes: PTGS2

5248. MAR02586, EC 1.13.11.34
   (18R)-HEPE + O2 -> 5,6-epoxy,(18R)-HEPE + H2O  (cytosol)
   Genes: ALOX5

5249. (reversible)
   5,6-epoxy,(18R)-HEPE + H2O -> 5,12,18R-TriHEPE  (cytosol)

5250. MAR02587
   5,12,18R-TriHEPE -> 5,6-epoxy,(18R)-HEPE + H2O  (cytosol)

5251. (reversible), EC 1.13.11.34
   5,6-epoxy,(18R)-HEPE + H2O -> (18R)-hydroxy-(5Z,8Z,11Z,14Z,16E)-eicosapentaenoic acid + O2  (cytosol)
   Genes: ALOX5

5252. MAR02588, EC 1.13.11.34
   (18R)-hydroxy-(5Z,8Z,11Z,14Z,16E)-eicosapentaenoic acid + O2 -> 5,6-epoxy,(18R)-HEPE + H2O  (cytosol)
   Genes: ALOX5

5253. MAR02585_EXP_2, EC 1.14.99.1
   EPA + H+ + NADPH + O2 -> (18R)-HEPE + H2O + NADP+  (cytosol)
   Genes: PTGS1

5254. (5Z,8Z,11Z,14Z,17Z)-icosapentaenoyl-CoA hydrolase, EC 3.1.2.2
   (5Z,8Z,11Z,14Z,17Z)-eicosapentaenoyl-CoA + H2O -> CoA + EPA + H+  (cytosol)
   Genes: ACOT2

5255. (5Z,8Z,11Z,14Z,17Z)-icosapentaenoyl-CoA hydrolase, EC 3.1.2.2
   (5Z,8Z,11Z,14Z,17Z)-eicosapentaenoyl-CoA + H2O -> CoA + EPA + H+  (cytosol)
   Genes: BAAT

5256. (5Z,8Z,11Z,14Z,17Z)-icosapentaenoyl-CoA hydrolase, EC 3.1.2.2
   (5Z,8Z,11Z,14Z,17Z)-eicosapentaenoyl-CoA + H2O -> CoA + EPA + H+  (cytosol)
   Genes: ACOT4

5257. (5Z,8Z,11Z,14Z,17Z)-icosapentaenoyl-CoA hydrolase, EC 3.1.2.2
   (5Z,8Z,11Z,14Z,17Z)-eicosapentaenoyl-CoA + H2O -> CoA + EPA + H+  (cytosol)
   Genes: ACOT1

5258. (5Z,8Z,11Z,14Z,17Z)-icosapentaenoyl-CoA hydrolase, EC 3.1.2.2
   (5Z,8Z,11Z,14Z,17Z)-eicosapentaenoyl-CoA + H2O -> CoA + EPA + H+  (cytosol)
   Genes: ACOT6

5259. Fatty-Acyl Coenzyme A Elongation (N-C20:5CoA), EC 2.3.1.86
   (5Z,8Z,11Z,14Z,17Z)-eicosapentaenoyl-CoA + 5 H+ + malonyl-CoA + 4 NADPH + O2 -> (7Z,10Z,13Z,16Z,19Z)-docosapentaenoyl-CoA + CO2 + CoA + 3 H2O + 4 NADP+  (cytosol)
   Genes: ELOVL5

5260. MAR00365_EXP_1, EC 6.2.1.3
   (7Z,10Z,13Z,16Z,19Z)-docosapentaenoyl-CoA + AMP + PPi -> ATP + CoA + DPA  (cytosol)
   Genes: ACSL4

5261. (reversible), EC 6.2.1.3
   ATP + CoA + DPA -> (7Z,10Z,13Z,16Z,19Z)-docosapentaenoyl-CoA + AMP + PPi  (cytosol)
   Genes: ACSL4

5262. MAR00365_EXP_2, EC 6.2.1.3
   (7Z,10Z,13Z,16Z,19Z)-docosapentaenoyl-CoA + AMP + PPi -> ATP + CoA + DPA  (cytosol)
   Genes: ACSBG1

5263. (reversible), EC 6.2.1.3
   ATP + CoA + DPA -> (7Z,10Z,13Z,16Z,19Z)-docosapentaenoyl-CoA + AMP + PPi  (cytosol)
   Genes: ACSBG1

5264. MAR00365_EXP_3, EC 6.2.1.3
   (7Z,10Z,13Z,16Z,19Z)-docosapentaenoyl-CoA + AMP + PPi -> ATP + CoA + DPA  (cytosol)
   Genes: ACSL3

5265. (reversible), EC 6.2.1.3
   ATP + CoA + DPA -> (7Z,10Z,13Z,16Z,19Z)-docosapentaenoyl-CoA + AMP + PPi  (cytosol)
   Genes: ACSL3

5266. MAR00365_EXP_4, EC 6.2.1.3
   (7Z,10Z,13Z,16Z,19Z)-docosapentaenoyl-CoA + AMP + PPi -> ATP + CoA + DPA  (cytosol)
   Genes: ACSBG2

5267. (reversible), EC 6.2.1.3
   ATP + CoA + DPA -> (7Z,10Z,13Z,16Z,19Z)-docosapentaenoyl-CoA + AMP + PPi  (cytosol)
   Genes: ACSBG2

5268. MAR00365_EXP_5, EC 6.2.1.3
   (7Z,10Z,13Z,16Z,19Z)-docosapentaenoyl-CoA + AMP + PPi -> ATP + CoA + DPA  (cytosol)
   Genes: SLC27A2

5269. (reversible), EC 6.2.1.3
   ATP + CoA + DPA -> (7Z,10Z,13Z,16Z,19Z)-docosapentaenoyl-CoA + AMP + PPi  (cytosol)
   Genes: SLC27A2

5270. MAR00365_EXP_6, EC 6.2.1.3
   (7Z,10Z,13Z,16Z,19Z)-docosapentaenoyl-CoA + AMP + PPi -> ATP + CoA + DPA  (cytosol)
   Genes: ACSL1

5271. (reversible), EC 6.2.1.3
   ATP + CoA + DPA -> (7Z,10Z,13Z,16Z,19Z)-docosapentaenoyl-CoA + AMP + PPi  (cytosol)
   Genes: ACSL1

5272. MAR00365_EXP_7, EC 6.2.1.3
   (7Z,10Z,13Z,16Z,19Z)-docosapentaenoyl-CoA + AMP + PPi -> ATP + CoA + DPA  (cytosol)
   Genes: ACSL6

5273. (reversible), EC 6.2.1.3
   ATP + CoA + DPA -> (7Z,10Z,13Z,16Z,19Z)-docosapentaenoyl-CoA + AMP + PPi  (cytosol)
   Genes: ACSL6

5274. MAR00365_EXP_8, EC 6.2.1.3
   (7Z,10Z,13Z,16Z,19Z)-docosapentaenoyl-CoA + AMP + PPi -> ATP + CoA + DPA  (cytosol)
   Genes: ACSL5

5275. (reversible), EC 6.2.1.3
   ATP + CoA + DPA -> (7Z,10Z,13Z,16Z,19Z)-docosapentaenoyl-CoA + AMP + PPi  (cytosol)
   Genes: ACSL5

5276. MAR00366_EXP_1, EC 3.1.2.2
   (7Z,10Z,13Z,16Z,19Z)-docosapentaenoyl-CoA + H2O -> CoA + DPA + H+  (cytosol)
   Genes: ACOT7

5277. MAR00366_EXP_2, EC 3.1.2.2
   (7Z,10Z,13Z,16Z,19Z)-docosapentaenoyl-CoA + H2O -> CoA + DPA + H+  (cytosol)
   Genes: ACOT2

5278. MAR00366_EXP_3, EC 3.1.2.2
   (7Z,10Z,13Z,16Z,19Z)-docosapentaenoyl-CoA + H2O -> CoA + DPA + H+  (cytosol)
   Genes: BAAT

5279. MAR00366_EXP_4, EC 3.1.2.2
   (7Z,10Z,13Z,16Z,19Z)-docosapentaenoyl-CoA + H2O -> CoA + DPA + H+  (cytosol)
   Genes: ACOT4

5280. MAR00366_EXP_5, EC 3.1.2.2
   (7Z,10Z,13Z,16Z,19Z)-docosapentaenoyl-CoA + H2O -> CoA + DPA + H+  (cytosol)
   Genes: ACOT1

5281. MAR00366_EXP_6, EC 3.1.2.2
   (7Z,10Z,13Z,16Z,19Z)-docosapentaenoyl-CoA + H2O -> CoA + DPA + H+  (cytosol)
   Genes: ACOT6

5282. MAR02495
   (7Z,10Z,13Z,16Z,19Z)-docosapentaenoyl-CoA + H+ + NADPH + O2 -> (4Z,7Z,10Z,13Z,16Z,19Z)-docosahexaenoyl-CoA + 2 H2O + NADP+  (cytosol)

5283. MAR00377_EXP_1, EC 6.2.1.3
   (4Z,7Z,10Z,13Z,16Z,19Z)-docosahexaenoyl-CoA + AMP + PPi -> ATP + CoA + DHA  (cytosol)
   Genes: ACSL4

5284. (reversible), EC 6.2.1.3
   ATP + CoA + DHA -> (4Z,7Z,10Z,13Z,16Z,19Z)-docosahexaenoyl-CoA + AMP + PPi  (cytosol)
   Genes: ACSL4

5285. MAR00377_EXP_2, EC 6.2.1.3
   (4Z,7Z,10Z,13Z,16Z,19Z)-docosahexaenoyl-CoA + AMP + PPi -> ATP + CoA + DHA  (cytosol)
   Genes: ACSBG1

5286. (reversible), EC 6.2.1.3
   ATP + CoA + DHA -> (4Z,7Z,10Z,13Z,16Z,19Z)-docosahexaenoyl-CoA + AMP + PPi  (cytosol)
   Genes: ACSBG1

5287. MAR00377_EXP_3, EC 6.2.1.3
   (4Z,7Z,10Z,13Z,16Z,19Z)-docosahexaenoyl-CoA + AMP + PPi -> ATP + CoA + DHA  (cytosol)
   Genes: ACSL3

5288. (reversible), EC 6.2.1.3
   ATP + CoA + DHA -> (4Z,7Z,10Z,13Z,16Z,19Z)-docosahexaenoyl-CoA + AMP + PPi  (cytosol)
   Genes: ACSL3

5289. MAR00377_EXP_4, EC 6.2.1.3
   (4Z,7Z,10Z,13Z,16Z,19Z)-docosahexaenoyl-CoA + AMP + PPi -> ATP + CoA + DHA  (cytosol)
   Genes: ACSBG2

5290. (reversible), EC 6.2.1.3
   ATP + CoA + DHA -> (4Z,7Z,10Z,13Z,16Z,19Z)-docosahexaenoyl-CoA + AMP + PPi  (cytosol)
   Genes: ACSBG2

5291. MAR00377_EXP_5, EC 6.2.1.3
   (4Z,7Z,10Z,13Z,16Z,19Z)-docosahexaenoyl-CoA + AMP + PPi -> ATP + CoA + DHA  (cytosol)
   Genes: SLC27A2

5292. (reversible), EC 6.2.1.3
   ATP + CoA + DHA -> (4Z,7Z,10Z,13Z,16Z,19Z)-docosahexaenoyl-CoA + AMP + PPi  (cytosol)
   Genes: SLC27A2

5293. MAR00377_EXP_6, EC 6.2.1.3
   (4Z,7Z,10Z,13Z,16Z,19Z)-docosahexaenoyl-CoA + AMP + PPi -> ATP + CoA + DHA  (cytosol)
   Genes: ACSL1

5294. (reversible), EC 6.2.1.3
   ATP + CoA + DHA -> (4Z,7Z,10Z,13Z,16Z,19Z)-docosahexaenoyl-CoA + AMP + PPi  (cytosol)
   Genes: ACSL1

5295. MAR00377_EXP_7, EC 6.2.1.3
   (4Z,7Z,10Z,13Z,16Z,19Z)-docosahexaenoyl-CoA + AMP + PPi -> ATP + CoA + DHA  (cytosol)
   Genes: ACSL6

5296. (reversible), EC 6.2.1.3
   ATP + CoA + DHA -> (4Z,7Z,10Z,13Z,16Z,19Z)-docosahexaenoyl-CoA + AMP + PPi  (cytosol)
   Genes: ACSL6

5297. MAR00377_EXP_8, EC 6.2.1.3
   (4Z,7Z,10Z,13Z,16Z,19Z)-docosahexaenoyl-CoA + AMP + PPi -> ATP + CoA + DHA  (cytosol)
   Genes: ACSL5

5298. (reversible), EC 6.2.1.3
   ATP + CoA + DHA -> (4Z,7Z,10Z,13Z,16Z,19Z)-docosahexaenoyl-CoA + AMP + PPi  (cytosol)
   Genes: ACSL5

5299. MAR00378_EXP_1, EC 3.1.2.2
   (4Z,7Z,10Z,13Z,16Z,19Z)-docosahexaenoyl-CoA + H2O -> CoA + DHA + H+  (cytosol)
   Genes: ACOT7

5300. MAR00378_EXP_2, EC 3.1.2.2
   (4Z,7Z,10Z,13Z,16Z,19Z)-docosahexaenoyl-CoA + H2O -> CoA + DHA + H+  (cytosol)
   Genes: ACOT2

5301. MAR00378_EXP_3, EC 3.1.2.2
   (4Z,7Z,10Z,13Z,16Z,19Z)-docosahexaenoyl-CoA + H2O -> CoA + DHA + H+  (cytosol)
   Genes: BAAT

5302. MAR00378_EXP_4, EC 3.1.2.2
   (4Z,7Z,10Z,13Z,16Z,19Z)-docosahexaenoyl-CoA + H2O -> CoA + DHA + H+  (cytosol)
   Genes: ACOT4

5303. MAR00378_EXP_5, EC 3.1.2.2
   (4Z,7Z,10Z,13Z,16Z,19Z)-docosahexaenoyl-CoA + H2O -> CoA + DHA + H+  (cytosol)
   Genes: ACOT1

5304. MAR00378_EXP_6, EC 3.1.2.2
   (4Z,7Z,10Z,13Z,16Z,19Z)-docosahexaenoyl-CoA + H2O -> CoA + DHA + H+  (cytosol)
   Genes: ACOT6

5305. MAR02730_EXP_1, EC 2.3.1.21
   (4Z,7Z,10Z,13Z,16Z,19Z)-docosahexaenoyl-CoA + L-carnitine -> CoA + docosahexaenoylcarnitine  (cytosol)
   Genes: CPT1A

5306. (reversible), EC 2.3.1.21
   CoA + docosahexaenoylcarnitine -> (4Z,7Z,10Z,13Z,16Z,19Z)-docosahexaenoyl-CoA + L-carnitine  (cytosol)
   Genes: CPT1A

5307. MAR02730_EXP_2, EC 2.3.1.21
   (4Z,7Z,10Z,13Z,16Z,19Z)-docosahexaenoyl-CoA + L-carnitine -> CoA + docosahexaenoylcarnitine  (cytosol)
   Genes: CPT1C

5308. (reversible), EC 2.3.1.21
   CoA + docosahexaenoylcarnitine -> (4Z,7Z,10Z,13Z,16Z,19Z)-docosahexaenoyl-CoA + L-carnitine  (cytosol)
   Genes: CPT1C

5309. MAR02730_EXP_3, EC 2.3.1.21
   (4Z,7Z,10Z,13Z,16Z,19Z)-docosahexaenoyl-CoA + L-carnitine -> CoA + docosahexaenoylcarnitine  (cytosol)
   Genes: CPT1B

5310. (reversible), EC 2.3.1.21
   CoA + docosahexaenoylcarnitine -> (4Z,7Z,10Z,13Z,16Z,19Z)-docosahexaenoyl-CoA + L-carnitine  (cytosol)
   Genes: CPT1B

5311. MAR03437
   (4Z,7Z,10Z,13Z,16Z,19Z)-docosahexaenoyl-CoA + 3 H+ + NADPH -> (7Z,10Z,13Z,16Z)-docosatetraenoyl-CoA + NADP+  (cytosol)

5312. MAR02395_EXP_1, EC 2.3.1.199
   (7Z,10Z,13Z,16Z)-docosatetraenoyl-CoA + H+ + malonyl-CoA -> 3-oxo-tetracosa-9,12,15,18-all-cis-tetraenoyl-CoA + CO2 + CoA  (cytosol)
   Genes: ELOVL5

5313. MAR02397, EC 1.1.1.330
   3-oxo-tetracosa-9,12,15,18-all-cis-tetraenoyl-CoA + H+ + NADPH -> 3(S)-hydroxy-tetracosa-12,15,18,21-all-cis-tetraenoyl-CoA + NADP+  (cytosol)
   Genes: HSD17B12

5314. MAR02399_EXP_1, EC 4.2.1.134
   3(S)-hydroxy-tetracosa-12,15,18,21-all-cis-tetraenoyl-CoA -> 2-trans-9,12,15,18-all-cis-tetracosapentaenoyl-CoA + H2O  (cytosol)
   Genes: HACD3

5315. MAR02401_EXP_1, EC 1.3.1.93
   2-trans-9,12,15,18-all-cis-tetracosapentaenoyl-CoA + H+ + NADPH -> (9Z,12Z,15Z,18Z)-tetracosatetraenoyl-CoA + NADP+  (cytosol)
   Genes: TECR

5316. (reversible), EC 6.2.1.3
   (9Z,12Z,15Z,18Z)-tetracosatetraenoyl-CoA + AMP + PPi -> (9Z,12Z,15Z,18Z)-TTA + ATP + CoA  (cytosol)
   Genes: ACSL4

5317. MAR00417_EXP_1, EC 6.2.1.3
   (9Z,12Z,15Z,18Z)-TTA + ATP + CoA -> (9Z,12Z,15Z,18Z)-tetracosatetraenoyl-CoA + AMP + PPi  (cytosol)
   Genes: ACSL4

5318. (reversible), EC 6.2.1.3
   (9Z,12Z,15Z,18Z)-tetracosatetraenoyl-CoA + AMP + PPi -> (9Z,12Z,15Z,18Z)-TTA + ATP + CoA  (cytosol)
   Genes: ACSBG1

5319. MAR00417_EXP_2, EC 6.2.1.3
   (9Z,12Z,15Z,18Z)-TTA + ATP + CoA -> (9Z,12Z,15Z,18Z)-tetracosatetraenoyl-CoA + AMP + PPi  (cytosol)
   Genes: ACSBG1

5320. (reversible), EC 6.2.1.3
   (9Z,12Z,15Z,18Z)-tetracosatetraenoyl-CoA + AMP + PPi -> (9Z,12Z,15Z,18Z)-TTA + ATP + CoA  (cytosol)
   Genes: ACSL3

5321. MAR00417_EXP_3, EC 6.2.1.3
   (9Z,12Z,15Z,18Z)-TTA + ATP + CoA -> (9Z,12Z,15Z,18Z)-tetracosatetraenoyl-CoA + AMP + PPi  (cytosol)
   Genes: ACSL3

5322. (reversible), EC 6.2.1.3
   (9Z,12Z,15Z,18Z)-tetracosatetraenoyl-CoA + AMP + PPi -> (9Z,12Z,15Z,18Z)-TTA + ATP + CoA  (cytosol)
   Genes: ACSBG2

5323. MAR00417_EXP_4, EC 6.2.1.3
   (9Z,12Z,15Z,18Z)-TTA + ATP + CoA -> (9Z,12Z,15Z,18Z)-tetracosatetraenoyl-CoA + AMP + PPi  (cytosol)
   Genes: ACSBG2

5324. (reversible), EC 6.2.1.3
   (9Z,12Z,15Z,18Z)-tetracosatetraenoyl-CoA + AMP + PPi -> (9Z,12Z,15Z,18Z)-TTA + ATP + CoA  (cytosol)
   Genes: SLC27A2

5325. MAR00417_EXP_5, EC 6.2.1.3
   (9Z,12Z,15Z,18Z)-TTA + ATP + CoA -> (9Z,12Z,15Z,18Z)-tetracosatetraenoyl-CoA + AMP + PPi  (cytosol)
   Genes: SLC27A2

5326. (reversible), EC 6.2.1.3
   (9Z,12Z,15Z,18Z)-tetracosatetraenoyl-CoA + AMP + PPi -> (9Z,12Z,15Z,18Z)-TTA + ATP + CoA  (cytosol)
   Genes: ACSL1

5327. MAR00417_EXP_6, EC 6.2.1.3
   (9Z,12Z,15Z,18Z)-TTA + ATP + CoA -> (9Z,12Z,15Z,18Z)-tetracosatetraenoyl-CoA + AMP + PPi  (cytosol)
   Genes: ACSL1

5328. (reversible), EC 6.2.1.3
   (9Z,12Z,15Z,18Z)-tetracosatetraenoyl-CoA + AMP + PPi -> (9Z,12Z,15Z,18Z)-TTA + ATP + CoA  (cytosol)
   Genes: ACSL6

5329. MAR00417_EXP_7, EC 6.2.1.3
   (9Z,12Z,15Z,18Z)-TTA + ATP + CoA -> (9Z,12Z,15Z,18Z)-tetracosatetraenoyl-CoA + AMP + PPi  (cytosol)
   Genes: ACSL6

5330. (reversible), EC 6.2.1.3
   (9Z,12Z,15Z,18Z)-tetracosatetraenoyl-CoA + AMP + PPi -> (9Z,12Z,15Z,18Z)-TTA + ATP + CoA  (cytosol)
   Genes: ACSL5

5331. MAR00417_EXP_8, EC 6.2.1.3
   (9Z,12Z,15Z,18Z)-TTA + ATP + CoA -> (9Z,12Z,15Z,18Z)-tetracosatetraenoyl-CoA + AMP + PPi  (cytosol)
   Genes: ACSL5

5332. MAR00418_EXP_1, EC 3.1.2.2
   (9Z,12Z,15Z,18Z)-tetracosatetraenoyl-CoA + H2O -> (9Z,12Z,15Z,18Z)-TTA + CoA + H+  (cytosol)
   Genes: ACOT7

5333. MAR00418_EXP_2, EC 3.1.2.2
   (9Z,12Z,15Z,18Z)-tetracosatetraenoyl-CoA + H2O -> (9Z,12Z,15Z,18Z)-TTA + CoA + H+  (cytosol)
   Genes: ACOT2

5334. MAR00418_EXP_3, EC 3.1.2.2
   (9Z,12Z,15Z,18Z)-tetracosatetraenoyl-CoA + H2O -> (9Z,12Z,15Z,18Z)-TTA + CoA + H+  (cytosol)
   Genes: BAAT

5335. MAR00418_EXP_4, EC 3.1.2.2
   (9Z,12Z,15Z,18Z)-tetracosatetraenoyl-CoA + H2O -> (9Z,12Z,15Z,18Z)-TTA + CoA + H+  (cytosol)
   Genes: ACOT4

5336. MAR00418_EXP_5, EC 3.1.2.2
   (9Z,12Z,15Z,18Z)-tetracosatetraenoyl-CoA + H2O -> (9Z,12Z,15Z,18Z)-TTA + CoA + H+  (cytosol)
   Genes: ACOT1

5337. MAR00418_EXP_6, EC 3.1.2.2
   (9Z,12Z,15Z,18Z)-tetracosatetraenoyl-CoA + H2O -> (9Z,12Z,15Z,18Z)-TTA + CoA + H+  (cytosol)
   Genes: ACOT6

5338. MAR02403
   (9Z,12Z,15Z,18Z)-tetracosatetraenoyl-CoA + H+ + NADPH + O2 -> (6Z,9Z,12Z,15Z,18Z)-tetracosapentaenoyl-CoA + 2 H2O + NADP+  (cytosol)

5339. (reversible), EC 6.2.1.3
   (6Z,9Z,12Z,15Z,18Z)-tetracosapentaenoyl-CoA + AMP + PPi -> (6Z,9Z,12Z,15Z,18Z)-TPA + ATP + CoA  (cytosol)
   Genes: ACSL4

5340. MAR00421_EXP_1, EC 6.2.1.3
   (6Z,9Z,12Z,15Z,18Z)-TPA + ATP + CoA -> (6Z,9Z,12Z,15Z,18Z)-tetracosapentaenoyl-CoA + AMP + PPi  (cytosol)
   Genes: ACSL4

5341. (reversible), EC 6.2.1.3
   (6Z,9Z,12Z,15Z,18Z)-tetracosapentaenoyl-CoA + AMP + PPi -> (6Z,9Z,12Z,15Z,18Z)-TPA + ATP + CoA  (cytosol)
   Genes: ACSBG1

5342. MAR00421_EXP_2, EC 6.2.1.3
   (6Z,9Z,12Z,15Z,18Z)-TPA + ATP + CoA -> (6Z,9Z,12Z,15Z,18Z)-tetracosapentaenoyl-CoA + AMP + PPi  (cytosol)
   Genes: ACSBG1